SGB_010 (petemeng/metagenomics-best-practices): Exchange and demand reactions
Organism: an organism or community that the file does not name
67 reactions.

Boundary reactions, extracellular space, leaves the system: Phosphate; Mn2+; Co2+; Taurine; Ni2+; fe3; H+; Guanosine; L-Malate; Na+; L-Glutamate; NH3; Ca2+; Cd2+; Fe2+; Fumarate; Molybdate; Nitrite; Succinate; Arsenite; Cl-; Cyanate; K+; Mg; tungstate; starch (n=27, 3xalpha1-6, 23xalpha1-4)-e0; H2O; D-Glucose; Maltotridecaose-e0; Maltoundecaose-e0; Maltooctaose-e0; Maltohexaose-e0; starch (n=19, 3xalpha1-6, 15xalpha1-4)-e0; CO2; O2; 5-Methylthio-D-ribose; Acetate; Propionate; Urea; (R)-1,2-Propanediol; 1,2-Propanediol; Acetaldehyde; HCN; DMSO; Methyl sulfide; Ethanol; Formaldehyde; D-Glyceraldehyde; H2O2; H2S; H2; indol; Nitrous oxide; NO; Propanal; (CH3)3NO; MTTL; Methane; CO; Methanol; N2; hn; n-Butanol; Acetone; 1,3-Propanediol; Skatole.
Boundary reactions, cytosol, leaves the system: p-Cresol.